# Propanoate metabolism - Streptococcus salivarius JIM8777
KEGG pathway stj00640
Organism: Streptococcus salivarius JIM8777 (Prokaryotes > Bacteria > Bacilli > Streptococcus)
The steps and any description are KEGG's general ones. This genome's genes are matched to them by orthology.
Only part of this genome's gene assignments is listed here.
Class: Metabolism > Carbohydrate metabolism

## Reactions
- Oxaloacetate + Propanoyl-CoA <=> 2-Methylcitrate. 2-Methylcitrate + CoA <=> Propanoyl-CoA + Oxaloacetate + H2O (R00931, EC 2.3.3.5). Catalysed by 2-methylcitrate synthase: citZ (SALIVA_0801).
- (Z)-But-2-ene-1,2,3-tricarboxylate <=> (2S,3R)-3-Hydroxybutane-1,2,3-tricarboxylate. (2S,3R)-3-Hydroxybutane-1,2,3-tricarboxylate <=> (Z)-But-2-ene-1,2,3-tricarboxylate + H2O (R04425, EC 4.2.1.99). Catalysed by aconitate hydratase A / 2-methylisocitrate dehydratase: acn (SALIVA_0800).
- Propanoyl phosphate <=> Propanoyl-CoA. Propanoyl-CoA + Orthophosphate <=> Propanoyl phosphate + CoA (R00921, EC 2.3.1.8). Catalysed by phosphate acetyltransferase: pta (SALIVA_1519).
- 2-Oxobutanoate <=> Propanoyl-CoA. 2-Oxobutanoate + CoA <=> Propanoyl-CoA + Formate (R06987, EC 2.3.1.54). Catalysed by formate C-acetyltransferase: pfl (SALIVA_1726).
- Enzyme N6-(dihydrolipoyl)lysine => Enzyme N6-(lipoyl)lysine. Enzyme N6-(dihydrolipoyl)lysine + NAD+ <=> Enzyme N6-(lipoyl)lysine + NADH + H+ (R07618, EC 1.8.1.4). Catalysed by dihydrolipoyl dehydrogenase: lpdA (SALIVA_0696), adhD (SALIVA_1069).
- Propanoate <=> Propanoyl phosphate. ATP + Propanoate <=> ADP + Propanoyl phosphate (R01353, EC 2.7.2.1). Catalysed by acetate kinase: ackA (SALIVA_1925).
- Acetyl-CoA => Malonyl-CoA. ATP + Acetyl-CoA + HCO3- <=> ADP + Orthophosphate + Malonyl-CoA (R00742, EC 6.4.1.2). Catalysed by acetyl-CoA carboxylase, biotin carboxylase subunit: SALIVA_0374; acetyl-CoA carboxylase carboxyl transferase subunit alpha: accA (SALIVA_0378); acetyl-CoA carboxylase carboxyl transferase subunit beta: accD (SALIVA_0377); acetyl-CoA carboxylase biotin carboxyl carrier protein: accB (SALIVA_0369).
- 2-Hydroxybutanoic acid <=> 2-Oxobutanoate. 2-Hydroxybutanoic acid + NAD+ <=> 2-Oxobutanoate + NADH + H+ (R01000, EC 1.1.1.27). Catalysed by L-lactate dehydrogenase: ldh1 (SALIVA_0655), ldh (SALIVA_1275).
- Hydroxyacetone => Propane-1,2-diol. Propane-1,2-diol + NAD+ <=> Hydroxyacetone + NADH + H+ (R10717, EC 1.1.1.6). Catalysed by glycerol dehydrogenase: gldA (SALIVA_1414).
- (S)-Lactaldehyde <=> Methylglyoxal. (S)-Lactaldehyde + NAD+ <=> Methylglyoxal + NADH + H+ (R10715, EC 1.1.1.6). Catalysed by glycerol dehydrogenase: gldA.
